Fatty acid synthesis in Paracoccus yeei ATCC BAA-599 (part 2 of 2)
Subsystem of AGORA 1.03 Paracoccus yeei ATCC BAA-599, a genome-scale metabolic model of Paracoccus yeei ATCC BAA-599. It holds 142 reactions and 40 genes.

74. 10-methyl-trans-undec-2-enoyl-ACPNAD+ oxidoreductase (A-specific) (EAR10M11x)
   10-methyl-trans-undec-2-enoyl-ACP + H+ + NADH => 10-methyl-undecanoyl-ACP + NAD+  (cytosol)
   Genes: g.242186.CDS.818 or g.242186.CDS.462 or g.242186.CDS.233

75. 10-methyl-undecanoyl-ACPmalonyl-[acyl-carrier-protein] C-acyltransferase (decarboxylating) (3OAS10M11)
   10-methyl-undecanoyl-ACP + H+ + Malonyl-[acyl-carrier protein] => 12-methyl-3-oxo-tridecanoyl-ACP + acyl carrier protein + CO2  (cytosol)
   Genes: g.242186.CDS.110 and g.242186.CDS.329

76. 12-methyl-3-oxo-tridecanoyl-ACPNADP+ oxidoreductase (3OAR12M13)
   12-methyl-3-oxo-tridecanoyl-ACP + H+ + NADPH <=> 12-methyl-3-hydroxy-tridecanoyl-ACP + NADP+  (cytosol)
   Genes: g.242186.CDS.2234 or g.242186.CDS.1956 or g.242186.CDS.1206 or g.242186.CDS.3947 or g.242186.CDS.1676 or g.242186.CDS.989 or g.242186.CDS.1420 or g.242186.CDS.1359 or g.242186.CDS.1194 or g.242186.CDS.3056 or g.242186.CDS.104 or g.242186.CDS.3363 or g.242186.CDS.3544 or g.242186.CDS.3724 or g.242186.CDS.1704 or g.242186.CDS.3141 or g.242186.CDS.3417

77. 12-methyl-trans-tridec-2-enoyl-ACPNAD+ oxidoreductase (A-specific) (EAR12M13x)
   12-methyl-trans-tridec-2-enoyl-ACP + H+ + NADH => 12-methyl-tridecanoyl-ACP + NAD+  (cytosol)
   Genes: g.242186.CDS.818 or g.242186.CDS.233 or g.242186.CDS.462

78. 12-methyl-tridecanoyl-ACPmalonyl-[acyl-carrier-protein] C-acyltransferase (decarboxylating) (3OAS12M13)
   12-methyl-tridecanoyl-ACP + H+ + Malonyl-[acyl-carrier protein] => 14-methyl-3-oxo-pentadecanoyl-ACP + acyl carrier protein + CO2  (cytosol)
   Genes: g.242186.CDS.110 and g.242186.CDS.329

79. 14-methyl-3-oxo-pentadecanoyl-ACPNADP+ oxidoreductase (3OAR14M15)
   14-methyl-3-oxo-pentadecanoyl-ACP + H+ + NADPH <=> 14-methyl-3-hydroxy-pentadecanoyl-ACP + NADP+  (cytosol)
   Genes: g.242186.CDS.1704 or g.242186.CDS.3544 or g.242186.CDS.3724 or g.242186.CDS.104 or g.242186.CDS.3363 or g.242186.CDS.3417 or g.242186.CDS.3141 or g.242186.CDS.1206 or g.242186.CDS.3947 or g.242186.CDS.1956 or g.242186.CDS.2234 or g.242186.CDS.3056 or g.242186.CDS.1194 or g.242186.CDS.1359 or g.242186.CDS.1420 or g.242186.CDS.989 or g.242186.CDS.1676

80. 14-methyl-trans-pentadec-2-enoyl-ACPNAD+ oxidoreductase (A-specific) (EAR14M15x)
   14-methyl-trans-pentadec-2-enoyl-ACP + H+ + NADH => 14-methyl-pentadecanoyl-ACP + NAD+  (cytosol)
   Genes: g.242186.CDS.818 or g.242186.CDS.233 or g.242186.CDS.462

81. 4-methyl-trans-pent-2-enoyl-ACPNAD+ oxidoreductase (A-specific) (EAR4M5x)
   4-methyl-trans-pent-2-enoyl-ACP + H+ + NADH => 4-methyl-pentanoyl-ACP + NAD+  (cytosol)
   Genes: g.242186.CDS.818 or g.242186.CDS.462 or g.242186.CDS.233

82. 4-methyl-pentanoyl-ACPmalonyl-[acyl-carrier-protein] C-acyltransferase (decarboxylating) (3OAS4M5)
   4-methyl-pentanoyl-ACP + H+ + Malonyl-[acyl-carrier protein] => 6-methyl-3-oxo-heptanoyl-ACP + acyl carrier protein + CO2  (cytosol)
   Genes: g.242186.CDS.329 and g.242186.CDS.110

83. 6-methyl-3-oxo-heptanoyl-ACPNADP+ oxidoreductase (3OAR6M7)
   6-methyl-3-oxo-heptanoyl-ACP + H+ + NADPH <=> 6-methyl-3-hydroxy-heptanoyl-ACP + NADP+  (cytosol)
   Genes: g.242186.CDS.3417 or g.242186.CDS.3141 or g.242186.CDS.1704 or g.242186.CDS.3724 or g.242186.CDS.3544 or g.242186.CDS.104 or g.242186.CDS.3363 or g.242186.CDS.1194 or g.242186.CDS.3056 or g.242186.CDS.1359 or g.242186.CDS.1420 or g.242186.CDS.989 or g.242186.CDS.1676 or g.242186.CDS.1206 or g.242186.CDS.3947 or g.242186.CDS.1956 or g.242186.CDS.2234

84. 6-methyl-trans-hept-2-enoyl-ACPNAD+ oxidoreductase (A-specific) (EAR6M7x)
   6-methyl-trans-hept-2-enoyl-ACP + H+ + NADH => 6-methyl-heptanoyl-ACP + NAD+  (cytosol)
   Genes: g.242186.CDS.462 or g.242186.CDS.233 or g.242186.CDS.818

85. 6-methyl-heptanoyl-ACPmalonyl-[acyl-carrier-protein] C-acyltransferase (decarboxylating) (3OAS6M7)
   6-methyl-heptanoyl-ACP + H+ + Malonyl-[acyl-carrier protein] => 8-methyl-3-oxo-nonanoyl-ACP + acyl carrier protein + CO2  (cytosol)
   Genes: g.242186.CDS.110 and g.242186.CDS.329

86. 8-methyl-3-oxo-nonanoyl-ACPNADP+ oxidoreductase (3OAR8M9)
   8-methyl-3-oxo-nonanoyl-ACP + H+ + NADPH <=> 8-methyl-3-hydroxy-nonanoyl-ACP + NADP+  (cytosol)
   Genes: g.242186.CDS.3141 or g.242186.CDS.3417 or g.242186.CDS.3724 or g.242186.CDS.3544 or g.242186.CDS.1704 or g.242186.CDS.3363 or g.242186.CDS.104 or g.242186.CDS.1359 or g.242186.CDS.1420 or g.242186.CDS.1194 or g.242186.CDS.3056 or g.242186.CDS.1676 or g.242186.CDS.989 or g.242186.CDS.1956 or g.242186.CDS.1206 or g.242186.CDS.3947 or g.242186.CDS.2234

87. 8-methyl-trans-non-2-enoyl-ACPNAD+ oxidoreductase (A-specific) (EAR8M9x)
   8-methyl-trans-non-2-enoyl-ACP + H+ + NADH => 8-methyl-nonanoyl-ACP + NAD+  (cytosol)
   Genes: g.242186.CDS.818 or g.242186.CDS.233 or g.242186.CDS.462

88. 8-methyl-nonanoyl-ACPmalonyl-[acyl-carrier-protein] C-acyltransferase (decarboxylating) (3OAS8M9)
   8-methyl-nonanoyl-ACP + H+ + Malonyl-[acyl-carrier protein] => 10-methyl-3-oxo-undecanoyl-ACP + acyl carrier protein + CO2  (cytosol)
   Genes: g.242186.CDS.329 and g.242186.CDS.110

89. 10-methyl-3-oxo-undecanoyl-ACPNADP+ oxidoreductase (3OAR10M11)
   10-methyl-3-oxo-undecanoyl-ACP + H+ + NADPH <=> 10-methyl-3-hydroxy-undecanoyl-ACP + NADP+  (cytosol)
   Genes: g.242186.CDS.3544 or g.242186.CDS.3724 or g.242186.CDS.1704 or g.242186.CDS.3363 or g.242186.CDS.104 or g.242186.CDS.3141 or g.242186.CDS.3417 or g.242186.CDS.1956 or g.242186.CDS.3947 or g.242186.CDS.1206 or g.242186.CDS.2234 or g.242186.CDS.1420 or g.242186.CDS.1359 or g.242186.CDS.1194 or g.242186.CDS.3056 or g.242186.CDS.1676 or g.242186.CDS.989

90. 3-hydroxyacyl-CoA dehydratase (3-hydroxyisobutyryl-CoA) (ECOAH12), EC 4.2.1.17
   2-Methylprop-2-enoyl-CoA + H2O => (S)-3-Hydroxyisobutyryl-CoA  (cytosol)
   Genes: g.242186.CDS.4083 or g.242186.CDS.3673 or g.242186.CDS.691 or g.242186.CDS.789 or g.242186.CDS.1230 or g.242186.CDS.951

91. 2-Methylprop-2-enoyl-CoA (2-Methylbut-2-enoyl-CoA) (ECOAH9)
   2-methylcrotonoyl-CoA(4-) + H2O <=> (2S,3S)-3-hydroxy-2-methylbutanoyl-CoA(4-)  (cytosol)
   Genes: (g.242186.CDS.4083 or g.242186.CDS.3673 or g.242186.CDS.691 or g.242186.CDS.1230 or g.242186.CDS.789 or g.242186.CDS.951) or g.242186.CDS.418

92. 3-hydroxyacyl-CoA dehydrogenase (2-Methylacetoacetyl-CoA) (HACD9), EC 1.1.1.178, 1.1.1.35
   (2S,3S)-3-hydroxy-2-methylbutanoyl-CoA(4-) + NAD+ <=> 2-methylacetoacetyl-CoA(4-) + H+ + NADH  (cytosol)
   Genes: ((g.242186.CDS.1009 or g.242186.CDS.1867 or g.242186.CDS.418 or g.242186.CDS.3673) and g.242186.CDS.418) or (g.242186.CDS.1009 or g.242186.CDS.3673 or g.242186.CDS.418 or g.242186.CDS.1867)

93. fatty-acid--CoA ligase (tetradecanoate) (FACOAL140)
   ATP + CoA + tetradecanoate (n-C14:0) <=> AMP + Diphosphate + Tetradecanoyl-CoA (n-C14:0CoA)  (cytosol)
   Genes: g.242186.CDS.957 or g.242186.CDS.2584 or g.242186.CDS.2254 or g.242186.CDS.4065 or g.242186.CDS.4012

94. fatty-acid--CoA ligase (hexadecanoate) (FACOAL160), EC 6.2.1.3
   ATP + CoA + Hexadecanoate (n-C16:0) <=> AMP + Palmitoyl-CoA (n-C16:0CoA) + Diphosphate  (cytosol)
   Genes: (g.242186.CDS.957 or g.242186.CDS.4012 or g.242186.CDS.2584 or g.242186.CDS.2254 or g.242186.CDS.4065) or g.242186.CDS.193

95. Fatty-Acid- Coenzyme A Ligase (Hexadecenoate) (FACOAL161)
   ATP + CoA + Hexadecenoate (n-C16:1) <=> AMP + Hexadecenoyl-CoA (n-C16:1CoA) + Diphosphate  (cytosol)
   Genes: g.242186.CDS.957 or g.242186.CDS.2254 or g.242186.CDS.2584 or g.242186.CDS.4065 or g.242186.CDS.4012

96. fatty-acid--CoA ligase (octadecanoate) (FACOAL180), EC 6.2.1.3
   ATP + CoA + octadecanoate (n-C18:0) <=> AMP + Diphosphate + Stearoyl-CoA (n-C18:0CoA)  (cytosol)
   Genes: g.242186.CDS.957 or g.242186.CDS.4065 or g.242186.CDS.2584 or g.242186.CDS.2254 or g.242186.CDS.4012

97. fatty-acid--CoA ligase (octadecenoate) (FACOAL181)
   ATP + CoA + octadecenoate (n-C18:1) <=> AMP + Octadecenoyl-CoA (n-C18:1CoA) + Diphosphate  (cytosol)
   Genes: g.242186.CDS.957 or g.242186.CDS.4012 or g.242186.CDS.4065 or g.242186.CDS.2584 or g.242186.CDS.2254

98. fatty-acid--CoA ligase (ANTEISO15) (FACOALAI15)
   ATP + CoA + Fatty acid (Anteiso-C15:0) <=> fa4coa,Anteiso-C15:0 CoA Anteisopentadecanoyl-CoA + AMP + Diphosphate  (cytosol)
   Genes: g.242186.CDS.2584 or g.242186.CDS.2254 or g.242186.CDS.4065 or g.242186.CDS.4012 or g.242186.CDS.957

99. fatty-acid--CoA ligase (ANTEISO17) (FACOALAI17)
   ATP + CoA + Fatty acid (Anteiso-C17:0) <=> fa12coa,Anteiso-C17:0 CoA Anteisoheptadecanoyl-CoA + AMP + Diphosphate  (cytosol)
   Genes: g.242186.CDS.957 or g.242186.CDS.2254 or g.242186.CDS.2584 or g.242186.CDS.4065 or g.242186.CDS.4012

100. fatty-acid--CoA ligase (ISO14) (FACOALI14)
   ATP + CoA + Fatty acid (Iso-C14:0) <=> AMP + fa1coa,Iso-C14:0 CoA Isotetradecanoyl-CoA + Diphosphate  (cytosol)
   Genes: g.242186.CDS.957 or g.242186.CDS.4012 or g.242186.CDS.2584 or g.242186.CDS.2254 or g.242186.CDS.4065

101. fatty-acid--CoA ligase (ISO15) (FACOALI15)
   ATP + CoA + Fatty acid (Iso-C15:0) <=> AMP + fa3coa,Iso-C15:0 CoA Isopentadecanoyl-CoA + Diphosphate  (cytosol)
   Genes: g.242186.CDS.4012 or g.242186.CDS.4065 or g.242186.CDS.2584 or g.242186.CDS.2254 or g.242186.CDS.957

102. fatty-acid--CoA ligase (ISO16) (FACOALI16)
   ATP + CoA + Fatty acid (iso-C16:0) <=> AMP + fa6coa,Iso-C16:0 CoA Isohexadecanoyl-CoA + Diphosphate  (cytosol)
   Genes: g.242186.CDS.2584 or g.242186.CDS.2254 or g.242186.CDS.4065 or g.242186.CDS.4012 or g.242186.CDS.957

103. fatty-acid--CoA ligase (ISO17) (FACOALI17)
   ATP + CoA + Fatty acid (Iso-C17:0) <=> AMP + fa11coa, Iso-C17:0 CoA Isoheptadecanoyl-CoA + Diphosphate  (cytosol)
   Genes: g.242186.CDS.4012 or g.242186.CDS.2584 or g.242186.CDS.4065 or g.242186.CDS.2254 or g.242186.CDS.957

104. 3-hydroxyacyl-CoA dehydrogenase (acetoacetyl-CoA) (HACD1), EC 1.1.1.35
   Acetoacetyl-CoA + H+ + NADH <=> (S)-3-hydroxybutanoyl-CoA(4-) + NAD+  (cytosol)
   Genes: ((g.242186.CDS.1009 or g.242186.CDS.3673 or g.242186.CDS.418 or g.242186.CDS.1867) and g.242186.CDS.418) or (g.242186.CDS.1009 or g.242186.CDS.1867 or g.242186.CDS.3673 or g.242186.CDS.418)

105. 3-hydroxyacyl-CoA dehydratase (3-hydroxybutanoyl-CoA) (ECOAH1), EC 4.2.1.150, 4.2.1.17, 4.2.1.55
   (S)-3-hydroxybutanoyl-CoA(4-) <=> crotonoyl-CoA(4-) + H2O  (cytosol)
   Genes: g.242186.CDS.3673 or g.242186.CDS.4083 or g.242186.CDS.951 or g.242186.CDS.691 or g.242186.CDS.1230 or g.242186.CDS.789

106. 3-hydroxyacyl-CoA dehydrogenase (3-oxohexanoyl-CoA) (HACD2), EC 1.1.1.211, 1.1.1.35
   3-Oxohexanoyl-CoA + H+ + NADH <=> (S)-3-Hydroxyhexanoyl-CoA + NAD+  (cytosol)
   Genes: ((g.242186.CDS.1009 or g.242186.CDS.418 or g.242186.CDS.3673 or g.242186.CDS.1867) and g.242186.CDS.418) or (g.242186.CDS.1867 or g.242186.CDS.3673 or g.242186.CDS.418 or g.242186.CDS.1009)

107. 3-hydroxyacyl-CoA dehydrogenase (3-oxooctanoyl-CoA) (HACD3), EC 1.1.1.211, 1.1.1.35
   3-Oxooctanoyl-CoA + H+ + NADH <=> (S)-3-Hydroxyoctanoyl-CoA + NAD+  (cytosol)
   Genes: ((g.242186.CDS.1009 or g.242186.CDS.3673 or g.242186.CDS.418 or g.242186.CDS.1867) and g.242186.CDS.418) or (g.242186.CDS.1009 or g.242186.CDS.418 or g.242186.CDS.3673 or g.242186.CDS.1867)

108. 3-hydroxyacyl-CoA dehydratase (3-hydroxyoctanoyl-CoA) (ECOAH3), EC 4.2.1.17, 4.2.1.74
   (S)-3-Hydroxyoctanoyl-CoA <=> H2O + trans-Oct-2-enoyl-CoA  (cytosol)
   Genes: g.242186.CDS.3673 or g.242186.CDS.4083 or g.242186.CDS.951 or g.242186.CDS.1230 or g.242186.CDS.789 or g.242186.CDS.691

109. acyl-CoA dehydrogenase (octanoyl-CoA), reversed (ACOAD3rev)
   H+ + NADH + trans-Oct-2-enoyl-CoA => NAD+ + Octanoyl-CoA (n-C8:0CoA)  (cytosol)
   Genes: g.242186.CDS.3291

110. 3-hydroxyacyl-CoA dehydrogenase (3-oxodecanoyl-CoA) (HACD4), EC 1.1.1.211, 1.1.1.35
   3-Oxodecanoyl-CoA + H+ + NADH <=> (S)-3-Hydroxydecanoyl-CoA + NAD+  (cytosol)
   Genes: (g.242186.CDS.418 and (g.242186.CDS.418 or g.242186.CDS.3673 or g.242186.CDS.1867 or g.242186.CDS.1009)) or (g.242186.CDS.1009 or g.242186.CDS.1867 or g.242186.CDS.418 or g.242186.CDS.3673)

111. 3-hydroxyacyl-CoA dehydratase (3-hydroxydecanoyl-CoA) (ECOAH4), EC 4.2.1.17, 4.2.1.74
   (S)-3-Hydroxydecanoyl-CoA <=> trans-Dec-2-enoyl-CoA + H2O  (cytosol)
   Genes: g.242186.CDS.3673 or g.242186.CDS.4083 or g.242186.CDS.951 or g.242186.CDS.1230 or g.242186.CDS.789 or g.242186.CDS.691

112. acyl-CoA dehydrogenase (decanoyl-CoA), reversed (ACOAD4rev)
   trans-Dec-2-enoyl-CoA + H+ + NADH => Decanoyl-CoA (n-C10:0CoA) + NAD+  (cytosol)
   Genes: g.242186.CDS.3291

113. 3-hydroxyacyl-CoA dehydrogenase (3-oxododecanoyl-CoA) (HACD5), EC 1.1.1.211, 1.1.1.35
   3-Oxododecanoyl-CoA + H+ + NADH <=> (S)-3-Hydroxydodecanoyl-CoA + NAD+  (cytosol)
   Genes: ((g.242186.CDS.1867 or g.242186.CDS.3673 or g.242186.CDS.418 or g.242186.CDS.1009) and g.242186.CDS.418) or (g.242186.CDS.1867 or g.242186.CDS.3673 or g.242186.CDS.418 or g.242186.CDS.1009)

114. 3-hydroxyacyl-CoA dehydratase (3-hydroxydodecanoyl-CoA) (ECOAH5), EC 4.2.1.17, 4.2.1.74
   (S)-3-Hydroxydodecanoyl-CoA <=> trans-Dodec-2-enoyl-CoA + H2O  (cytosol)
   Genes: g.242186.CDS.951 or g.242186.CDS.1230 or g.242186.CDS.789 or g.242186.CDS.691 or g.242186.CDS.3673 or g.242186.CDS.4083

115. acyl-CoA dehydrogenase (dodecanoyl-CoA), reversed (ACOAD5rev)
   trans-Dodec-2-enoyl-CoA + H+ + NADH => Dodecanoyl-CoA (n-C12:0CoA) + NAD+  (cytosol)
   Genes: g.242186.CDS.3291

116. 3-hydroxyacyl-CoA dehydrogenase (3-oxotetradecanoyl-CoA) (HACD6), EC 1.1.1.211, 1.1.1.35
   3-Oxotetradecanoyl-CoA + H+ + NADH <=> (S)-3-Hydroxytetradecanoyl-CoA + NAD+  (cytosol)
   Genes: ((g.242186.CDS.1009 or g.242186.CDS.1867 or g.242186.CDS.3673 or g.242186.CDS.418) and g.242186.CDS.418) or (g.242186.CDS.1009 or g.242186.CDS.3673 or g.242186.CDS.418 or g.242186.CDS.1867)

117. 3-hydroxyacyl-CoA dehydratase (3-hydroxytetradecanoyl-CoA) (ECOAH6), EC 4.2.1.17, 4.2.1.74
   (S)-3-Hydroxytetradecanoyl-CoA <=> H2O + trans-Tetradec-2-enoyl-CoA  (cytosol)
   Genes: g.242186.CDS.1230 or g.242186.CDS.789 or g.242186.CDS.691 or g.242186.CDS.951 or g.242186.CDS.4083 or g.242186.CDS.3673

118. acyl-CoA dehydrogenase (tetradecanoyl-CoA), reversed (ACOAD6rev)
   H+ + NADH + trans-Tetradec-2-enoyl-CoA => NAD+ + Tetradecanoyl-CoA (n-C14:0CoA)  (cytosol)
   Genes: g.242186.CDS.3291

119. 3-hydroxyacyl-CoA dehydrogenase (3-oxohexadecanoyl-CoA) (HACD7), EC 1.1.1.211, 1.1.1.35
   3-oxopalmitoyl-CoA(4-) + H+ + NADH <=> (S)-3-Hydroxyhexadecanoyl-CoA + NAD+  (cytosol)
   Genes: (g.242186.CDS.418 and (g.242186.CDS.3673 or g.242186.CDS.418 or g.242186.CDS.1867 or g.242186.CDS.1009)) or (g.242186.CDS.418 or g.242186.CDS.3673 or g.242186.CDS.1867 or g.242186.CDS.1009)

120. 3-hydroxyacyl-CoA dehydratase (3-hydroxyhexadecanoyl-CoA) (ECOAH7), EC 4.2.1.17, 4.2.1.74
   (S)-3-Hydroxyhexadecanoyl-CoA <=> H2O + trans-Hexadec-2-enoyl-CoA  (cytosol)
   Genes: g.242186.CDS.691 or g.242186.CDS.789 or g.242186.CDS.1230 or g.242186.CDS.951 or g.242186.CDS.4083 or g.242186.CDS.3673

121. acyl-CoA dehydrogenase (hexadecanoyl-CoA), irreversible (ACOAD7i)
   H+ + trans-Hexadec-2-enoyl-CoA + NADH => NAD+ + Palmitoyl-CoA (n-C16:0CoA)  (cytosol)
   Genes: g.242186.CDS.3291

122. 3-hydroxyadipyl-CoA dehydrogenase (NADH) (HADPCOADH3), EC 1.1.1.157, 1.1.1.35
   (3S)-3-Hydroxyadipyl-CoA + NAD+ => H+ + NADH + 3-Oxoadipyl-CoA  (cytosol)
   Genes: ((g.242186.CDS.418 or g.242186.CDS.3673 or g.242186.CDS.1867 or g.242186.CDS.1009) and g.242186.CDS.418) or (g.242186.CDS.3673 or g.242186.CDS.418 or g.242186.CDS.1867 or g.242186.CDS.1009)

123. beta-ketoacyl-ACP synthase (KAS14), EC 2.3.1.-, 2.3.1.179, 2.3.1.180
   Acetyl-ACP + H+ + Malonyl-[acyl-carrier protein] => acyl carrier protein + Acetoacetyl-ACP + CO2  (cytosol)
   Genes: (g.242186.CDS.110 and g.242186.CDS.329) or g.242186.CDS.586 or g.242186.CDS.1782

124. 3-oxoacyl-[acyl-carrier-protein] reductase (n-C4:0) (3OAR40), EC 1.1.1.100
   Acetoacetyl-ACP + H+ + NADPH <=> (3R)-3-Hydroxyacyl-[acyl-carrier protein] + NADP+  (cytosol)
   Genes: g.242186.CDS.1420 or g.242186.CDS.1359 or g.242186.CDS.3056 or g.242186.CDS.1194 or g.242186.CDS.1676 or g.242186.CDS.989 or g.242186.CDS.1956 or g.242186.CDS.3947 or g.242186.CDS.1206 or g.242186.CDS.2234 or g.242186.CDS.3417 or g.242186.CDS.3141 or g.242186.CDS.3544 or g.242186.CDS.3724 or g.242186.CDS.1704 or g.242186.CDS.3363 or g.242186.CDS.104

125. 3-hydroxyacyl-[acyl-carrier-protein] dehydratase (n-C4:0) (3HAD40), EC 4.2.1.58
   (3R)-3-Hydroxyacyl-[acyl-carrier protein] => But-2-enoyl-[acyl-carrier protein] + H2O  (cytosol)

126. enoyl-[acyl-carrier-protein] reductase (NADH) (n-C4:0) (EAR40x), EC 2.3.1.-
   But-2-enoyl-[acyl-carrier protein] + H+ + NADH => Butyryl-ACP (n-C4:0ACP) + NAD+  (cytosol)
   Genes: g.242186.CDS.233 or g.242186.CDS.462 or g.242186.CDS.818

127. 3-oxoacyl-[acyl-carrier-protein] synthase (n-C6:0) (3OAS60), EC 2.3.1.86
   Butyryl-ACP (n-C4:0ACP) + H+ + Malonyl-[acyl-carrier protein] => 3-Oxohexanoyl-[acyl-carrier protein] + acyl carrier protein + CO2  (cytosol)
   Genes: (g.242186.CDS.329 and g.242186.CDS.110) or g.242186.CDS.586 or g.242186.CDS.1782

128. 3-oxoacyl-[acyl-carrier-protein] reductase (n-C6:0) (3OAR60), EC 1.1.1.100, 2.3.1.-, 2.3.1.85
   3-Oxohexanoyl-[acyl-carrier protein] + H+ + NADPH <=> (R)-3-Hydroxyhexanoyl-[acyl-carrier protein] + NADP+  (cytosol)
   Genes: g.242186.CDS.3056 or g.242186.CDS.1194 or g.242186.CDS.1420 or g.242186.CDS.1359 or g.242186.CDS.989 or g.242186.CDS.1676 or g.242186.CDS.3947 or g.242186.CDS.1206 or g.242186.CDS.1956 or g.242186.CDS.2234 or g.242186.CDS.3141 or g.242186.CDS.3417 or g.242186.CDS.1704 or g.242186.CDS.3544 or g.242186.CDS.3724 or g.242186.CDS.3363 or g.242186.CDS.104

129. 3-hydroxyacyl-[acyl-carrier-protein] dehydratase (n-C6:0) (3HAD60), EC 2.3.1.-, 2.3.1.85, 2.3.1.86
   (R)-3-Hydroxyhexanoyl-[acyl-carrier protein] => H2O + trans-Hex-2-enoyl-[acyl-carrier protein]  (cytosol)

130. enoyl-[acyl-carrier-protein] reductase (NADH) (n-C6:0) (EAR60x), EC 2.3.1.-
   H+ + NADH + trans-Hex-2-enoyl-[acyl-carrier protein] => Hexanoyl-ACP (n-C6:0ACP) + NAD+  (cytosol)
   Genes: g.242186.CDS.818 or g.242186.CDS.233 or g.242186.CDS.462

131. 3-oxoacyl-[acyl-carrier-protein] synthase (n-C8:0) (3OAS80), EC 2.3.1.86
   H+ + Hexanoyl-ACP (n-C6:0ACP) + Malonyl-[acyl-carrier protein] => 3-Oxooctanoyl-[acyl-carrier protein] + acyl carrier protein + CO2  (cytosol)
   Genes: (g.242186.CDS.110 and g.242186.CDS.329) or g.242186.CDS.586 or g.242186.CDS.1782

132. 3-oxoacyl-[acyl-carrier-protein] reductase (n-C8:0) (3OAR80), EC 1.1.1.100, 2.3.1.-, 2.3.1.85
   3-Oxooctanoyl-[acyl-carrier protein] + H+ + NADPH <=> (R)-3-Hydroxyoctanoyl-[acyl-carrier protein] + NADP+  (cytosol)
   Genes: g.242186.CDS.1676 or g.242186.CDS.989 or g.242186.CDS.1359 or g.242186.CDS.1420 or g.242186.CDS.3056 or g.242186.CDS.1194 or g.242186.CDS.2234 or g.242186.CDS.1956 or g.242186.CDS.1206 or g.242186.CDS.3947 or g.242186.CDS.3141 or g.242186.CDS.3417 or g.242186.CDS.104 or g.242186.CDS.3363 or g.242186.CDS.3544 or g.242186.CDS.3724 or g.242186.CDS.1704

133. 3-hydroxyacyl-[acyl-carrier-protein] dehydratase (n-C8:0) (3HAD80), EC 2.3.1.-, 2.3.1.85, 2.3.1.86
   (R)-3-Hydroxyoctanoyl-[acyl-carrier protein] => H2O + trans-Oct-2-enoyl-[acyl-carrier protein]  (cytosol)

134. enoyl-[acyl-carrier-protein] reductase (NADH) (n-C8:0) (EAR80x), EC 2.3.1.-
   H+ + NADH + trans-Oct-2-enoyl-[acyl-carrier protein] => NAD+ + Octanoyl-ACP (n-C8:0ACP)  (cytosol)
   Genes: g.242186.CDS.818 or g.242186.CDS.462 or g.242186.CDS.233

135. 3-oxoacyl-[acyl-carrier-protein] synthase (n-C10:0) (3OAS100), EC 2.3.1.86
   H+ + Malonyl-[acyl-carrier protein] + Octanoyl-ACP (n-C8:0ACP) => 3-Oxodecanoyl-[acyl-carrier protein] + acyl carrier protein + CO2  (cytosol)
   Genes: (g.242186.CDS.110 and g.242186.CDS.329) or g.242186.CDS.586 or g.242186.CDS.1782

136. 3-oxoacyl-[acyl-carrier-protein] reductase (n-C10:0) (3OAR100), EC 1.1.1.100, 2.3.1.-, 2.3.1.85
   3-Oxodecanoyl-[acyl-carrier protein] + H+ + NADPH <=> (R)-3-Hydroxydecanoyl-[acyl-carrier protein] + NADP+  (cytosol)
   Genes: g.242186.CDS.1676 or g.242186.CDS.989 or g.242186.CDS.1420 or g.242186.CDS.1359 or g.242186.CDS.1194 or g.242186.CDS.3056 or g.242186.CDS.2234 or g.242186.CDS.1956 or g.242186.CDS.1206 or g.242186.CDS.3947 or g.242186.CDS.3417 or g.242186.CDS.3141 or g.242186.CDS.3363 or g.242186.CDS.104 or g.242186.CDS.3544 or g.242186.CDS.3724 or g.242186.CDS.1704

137. 3-hydroxyacyl-[acyl-carrier-protein] dehydratase (n-C10:0) (3HAD100), EC 2.3.1.-, 2.3.1.85, 2.3.1.86
   (R)-3-Hydroxydecanoyl-[acyl-carrier protein] => H2O + trans-Dec-2-enoyl-[acyl-carrier protein]  (cytosol)

138. enoyl-[acyl-carrier-protein] reductase (NADH) (n-C10:0) (EAR100x), EC 2.3.1.-
   H+ + NADH + trans-Dec-2-enoyl-[acyl-carrier protein] => Decanoyl-ACP (n-C10:0ACP) + NAD+  (cytosol)
   Genes: g.242186.CDS.818 or g.242186.CDS.233 or g.242186.CDS.462

139. 3-oxoacyl-[acyl-carrier-protein] synthase (n-C12:0) (3OAS120), EC 2.3.1.86
   Decanoyl-ACP (n-C10:0ACP) + H+ + Malonyl-[acyl-carrier protein] => 3-Oxododecanoyl-[acyl-carrier protein] + acyl carrier protein + CO2  (cytosol)
   Genes: (g.242186.CDS.110 and g.242186.CDS.329) or g.242186.CDS.586 or g.242186.CDS.1782

140. 3-oxoacyl-[acyl-carrier-protein] reductase (n-C12:0) (3OAR120), EC 1.1.1.100, 2.3.1.-, 2.3.1.85
   3-Oxododecanoyl-[acyl-carrier protein] + H+ + NADPH <=> (R)-3-Hydroxydodecanoyl-[acyl-carrier protein] + NADP+  (cytosol)
   Genes: g.242186.CDS.1359 or g.242186.CDS.1420 or g.242186.CDS.3056 or g.242186.CDS.1194 or g.242186.CDS.1676 or g.242186.CDS.989 or g.242186.CDS.1956 or g.242186.CDS.1206 or g.242186.CDS.3947 or g.242186.CDS.2234 or g.242186.CDS.3141 or g.242186.CDS.3417 or g.242186.CDS.3544 or g.242186.CDS.3724 or g.242186.CDS.1704 or g.242186.CDS.104 or g.242186.CDS.3363

141. 3-hydroxyacyl-[acyl-carrier-protein] dehydratase (n-C12:0) (3HAD120), EC 2.3.1.-, 2.3.1.85, 2.3.1.86
   (R)-3-Hydroxydodecanoyl-[acyl-carrier protein] => H2O + trans-Dodec-2-enoyl-[acyl-carrier protein]  (cytosol)

142. enoyl-[acyl-carrier-protein] reductase (NADH) (n-C12:0) (EAR120x), EC 2.3.1.-
   H+ + NADH + trans-Dodec-2-enoyl-[acyl-carrier protein] => Dodecanoyl-ACP (n-C12:0ACP) + NAD+  (cytosol)
   Genes: g.242186.CDS.462 or g.242186.CDS.233 or g.242186.CDS.818